Alanine and Aspartate Metabolism in an organism or community that the file does not name
Subsystem of YH_bin_32_pep (JianfengLiu1/Biohydrogen_GEMs_iMeta), a genome-scale metabolic model of an organism or community that the file does not name. It holds 3 reactions and 6 genes.
The model file names no subsystems; reactions are grouped by the subsystem or pathway that their identifiers have in BiGG, VMH, KEGG or MetaCyc, so a group may be only a fragment of its pathway.

reaction | equation | compartment | EC | gene rule | PMID
ALAR: Alanine racemase | L-Alanine <-> D-Alanine | cytosol | 5.1.1.1 | YH_bin_32_GM000569 or YH_bin_32_GM000918 or YH_bin_32_GM001141 | -
ALATA_L: L-alanine transaminase | 2-Oxoglutarate + L-Alanine <-> L-Glutamate + Pyruvate | cytosol | 2.6.1.2 | YH_bin_32_GM000654 or YH_bin_32_GM002223 | -
ASPTA: Aspartate transaminase | 2-Oxoglutarate + L-Aspartate <-> L-Glutamate + Oxaloacetate | cytosol | 2.6.1.1 | YH_bin_32_GM000659 | -